output_orthofinder_from_IAI1 (PaulineGHG/aucomana): Reactions with no subsystem (part 3 of 3)
Organism: an organism or community that the file does not name
523 reactions and 511 genes.

354. hydroxymethylbilane synthase (RXN-21526)
   a holo-[hydroxymethylbilane synthase] + porphobilinogen → a holo [hydroxymethylbilane synthase] ES intermediate + ammonium  (cytosol)
   Genes: UTI89_C4364

355. hydroxymethylbilane synthase (RXN-21527)
   a holo [hydroxymethylbilane synthase] ES intermediate + porphobilinogen → a [hydroxymethylbilane synthase] ES2 intermediate + ammonium  (cytosol)
   Genes: UTI89_C4364

356. monooxygenase of the alternative pyrimidine degradation pathway (RXN-22443)
   FMNH2 + dioxygen → FMN-N5-peroxide + 2 H+  (cytosol)
   Genes: UTI89_C1075

357. monooxygenase of the alternative pyrimidine degradation pathway (RXN-20707)
   uracil + FMN-N5-peroxide → (Z)-3-ureidoacrylate + FMN-N5-oxide  (cytosol)
   Genes: UTI89_C1075

358. ornithine N-succinyltransferase (RXN-7561)
   L-ornithine + succinyl-CoA → N2-succinyl-L-ornithine + CoA + H+  (cytosol)
   Genes: UTI89_C1942

359. putative hydroxyacylglutathione hydrolase (RXN-7919)
   S-(2-hydroxyacyl)glutathione + H2O → glutathione + a 2-hydroxy carboxylate + H+  (cytosol)
   Genes: UTI89_C0231

360. bifunctional histidinal dehydrogenase and histidinol dehydrogenase (RXN-8001)
   histidinol + 2 NAD+ + H2O → L-histidine + 2 NADH + 3 H+  (cytosol)
   Genes: UTI89_C2293

361. heme d biosynthesis (RXN-8073)
   heme b + hydrogen peroxide → heme d  (cytosol)
   Genes: UTI89_C1925

362. putative tartrate dehydrogenase (RXN-8643)
   meso-tartrate + NAD+ ⇌ H+ + 2-hydroxy-3-oxosuccinate + NADH  (cytosol)
   Genes: UTI89_C1997

363. putative tartrate dehydrogenase (TARTRATE-DEHYDROGENASE-RXN)
   NAD+ + L-tartrate ⇌ H+ + NADH + 2-hydroxy-3-oxosuccinate  (cytosol)
   Genes: UTI89_C1997

364. methionine sulfoxide reductase A (RXN-8668)
   a protein-L-methionine-(S)-S-oxide + a reduced thioredoxin → a [protein]-L-methionine + an oxidized thioredoxin + H2O  (cytosol)
   Genes: (UTI89_C4827) or (UTI89_C1974)

365. 4-alpha-glucanotransferase (amylomaltase) (RXN-9023)
   an α-limit dextrin ⇌ a α-limit dextrin with short branches  (cytosol)
   Genes: UTI89_C3917

366. fused regulatory ATPase variant A; conserved hypothetical protein (RXN0-1061)
   an unfolded protein + ATP + H2O → a protein + ADP + phosphate + H+  (cytosol)
   Genes: UTI89_C4301

367. carboxy-terminal protease for penicillin-binding protein 3 (3.4.21.102-RXN)
   a protein + H2O → 2 a peptide + 2 H+  (cytosol)
   Genes: UTI89_C2031

368. multifunctional acyl-CoA thioesterase I and protease I and lysophospholipase L1 (3.4.21.50-RXN)
   a protein + H2O → 2 a peptide + 2 H+  (cytosol)
   Genes: UTI89_C0529

369. DNA-binding ATP-dependent protease La (3.4.21.53-RXN)
   a protein + H2O → 2 a peptide + 2 H+  (cytosol)
   Genes: UTI89_C0467

370. proteolytic subunit of ClpA-ClpP and ClpX-ClpP ATP-dependent serine proteases (3.4.21.92-RXN)
   a protein + ATP + 2 H2O → 2 a peptide + ADP + phosphate + 3 H+  (cytosol)
   Genes: UTI89_C5120 and UTI89_C0465

371. protease III (3.4.24.55-RXN)
   a protein + H2O → 2 a peptide + 2 H+  (cytosol)
   Genes: UTI89_C3222

372. serine endoprotease, periplasmic (RXN0-3182)
   a protein + H2O → 2 a peptide + 2 H+  (cytosol)
   Genes: (UTI89_C0177) or (UTI89_C3665) or (UTI89_C3666)

373. molecular chaperone and ATPase component of HslUV protease (RXN0-5103)
   H2O + a protein → 2 a peptide + 2 H+  (cytosol)
   Genes: UTI89_C4516

374. tRNA-specific adenosine deaminase (RXN0-1081)
   H+ + an adenosine34 in [tRNAArg2] + H2O → an inosine34 in [tRNAArg2] + ammonium  (cytosol)
   Genes: UTI89_C2879

375. lipoyl-protein ligase (RXN0-1138)
   [glycine cleavage system lipoyl-carrier protein]-L-lysine + a lipoyl-[acp] → a [glycine-cleavage complex H protein] N6-[(R)-lipoyl]-L-lysine + a soluble [acyl-carrier protein] + H+  (cytosol)
   Genes: UTI89_C0632

376. lipoate--GcvH protein ligase (RXN0-1141)
   [glycine cleavage system lipoyl-carrier protein]-L-lysine + ATP + (R)-lipoate → AMP + diphosphate + a [glycine-cleavage complex H protein] N6-[(R)-lipoyl]-L-lysine + H+  (cytosol)
   Genes: UTI89_C5157

377. N5-glutamine methyltransferase (RXN0-1241)
   S-adenosyl-L-methionine + a [ribosomal protein L3]-L-glutamine → a [ribosomal protein L3]-N5-methyl-L-glutamine + S-adenosyl-L-homocysteine + H+  (cytosol)
   Genes: UTI89_C2615

378. dihydrouridine synthase (RXN0-1281)
   a uridine in tRNA + NADPH + H+ → a 5,6-dihydrouridine in tRNA + NADP+  (cytosol)
   Genes: (UTI89_C2413) or (UTI89_C3702) or (UTI89_C4617)

379. ADP-ribose pyrophosphatase (RXN0-1441)
   ADP-D-ribose + H2O → AMP + D-ribofuranose 5-phosphate + 2 H+  (cytosol)
   Genes: (UTI89_C3468) or (UTI89_C3895)

380. dITP/XTP pyrophosphatase (RXN0-1602)
   dITP + H2O → H+ + dIMP + diphosphate  (cytosol)
   Genes: UTI89_C3343

381. dITP/XTP pyrophosphatase (RXN0-1603)
   XTP + H2O → H+ + XMP + diphosphate  (cytosol)
   Genes: UTI89_C3343

382. GMP synthetase (glutamine aminotransferase) (GMP-SYN-NH3-RXN)
   XMP + ammonium + ATP → GMP + AMP + diphosphate + 2 H+  (cytosol)
   Genes: UTI89_C2825

383. GMP reductase (GMP-REDUCT-RXN)
   GMP + NADPH + 2 H+ → NADP+ + IMP + ammonium  (cytosol)
   Genes: UTI89_C0112

384. enterobactin hydrolase (RXN0-1661)
   enterobactin + 3 H2O → 3 H+ + 3 N-(2,3-dihydroxybenzoyl)-L-serine  (cytosol)
   Genes: UTI89_C0586

385. trans-aconitate methyltransferase (RXN0-2441)
   S-adenosyl-L-methionine + trans-aconitate → (E)-3-(methoxycarbonyl)pent-2-enedioate + S-adenosyl-L-homocysteine  (cytosol)
   Genes: UTI89_C1738

386. uracil-DNA-glycosylase (RXN0-2584)
   a uracil in DNA + H2O → an apyrimidinic site in DNA + uracil  (cytosol)
   Genes: UTI89_C2902

387. exonuclease V (RecBCD complex) (RXN0-2605)
   a double stranded DNA + H2O → a 5'-phosphooligonucleotide  (cytosol)
   Genes: (UTI89_C3221) or (UTI89_C3223) or (UTI89_C3220)

388. adenine DNA glycosylase (RXN0-2661)
   DNA with adenine:7,8-dihydro-8-oxoguanine mismatch + H2O → an apurinic site within DNA + adenine  (cytosol)
   Genes: UTI89_C3351

389. cysteine sulfinate desulfinase (RXN0-279)
   3-sulfino-L-alanine + H2O → H+ + L-alanine + sulfite  (cytosol)
   Genes: UTI89_C3183

390. N-methyltryptophan oxidase, FAD-binding (RXN0-301)
   dioxygen + H2O + N-methyl-L-tryptophan → hydrogen peroxide + formaldehyde + L-tryptophan  (cytosol)
   Genes: UTI89_C1184

391. HCP oxidoreductase, NADH-dependent (RXN0-307)
   an oxidized hybrid-cluster protein + NADH → a reduced hybrid-cluster protein + NAD+  (cytosol)
   Genes: UTI89_C0875

392. isoaspartyl dipeptidase (RXN0-3241)
   β-aspartyl dipeptide + H2O → L-aspartate + a proteinogenic amino acid  (cytosol)
   Genes: UTI89_C5038

393. murein peptide amidase A (RXN0-3461)
   peptidoglycan D-alanyl-DAP crosslink + H2O → peptidoglycan tetrapeptide, glycan chain 1 + peptidoglycan tetrapeptide, glycan chain 2  (cytosol)
   Genes: (UTI89_C2613) or (UTI89_C1597)

394. thiamin pyrimidine pyrophosphate hydrolase (RXN0-3543)
   4-amino-2-methyl-5-(diphosphooxymethyl)pyrimidine + H2O → H+ + 4-amino-2-methyl-5-(phosphooxymethyl)pyrimidine + phosphate  (cytosol)
   Genes: UTI89_C0474

395. purine nucleoside phosphoramidase (RXN0-4121)
   GMP-N-ε-(N-α-acetyl lysine methyl ester) 5'-phosphoramidate + H2O → GMP + N-α-acetyl lysine methyl ester  (cytosol)
   Genes: UTI89_C1231

396. ATP-dependent helicase (RXN0-4261)
   ATP + H2O + a supercoiled duplex DNA → ADP + phosphate + 2 a single stranded DNA  (cytosol)
   Genes: (UTI89_C1635) or (UTI89_C4376) or (UTI89_C2002) or (UTI89_C1844) or (UTI89_C4625)

397. NADH pyrophosphatase (RXN0-4401)
   NADH + H2O → AMP + reduced β-nicotinamide D-ribonucleotide + 2 H+  (cytosol)
   Genes: UTI89_C3823

398. DNA exonuclease X (RXN0-5039)
   a double stranded DNA + H2O → a single stranded DNA + a 5'-phosphomononucleotide  (cytosol)
   Genes: UTI89_C2046

399. 2'-5' RNA ligase (RXN0-5062)
   a 5'-half-tRNA molecule with a 2',3'-cyclic phosphate end + a 3'-half-tRNA molecule with a 5'-OH end ⇌ a ligated tRNA with a 2'-5' linkage  (cytosol)
   Genes: UTI89_C0161

400. N-ethylmaleimide reductase, FMN-linked (RXN0-5101)
   N-ethylmaleimide + NADPH + H+ → N-ethylsuccinimide + NADP+  (cytosol)
   Genes: UTI89_C1841

401. transposase (RXN0-5131)
   an insertion sequence element IS30 ⇌ an insertion sequence IS30 with integrated transposon  (cytosol)
   Genes: (UTI89_C2589) or (UTI89_C0146) or (UTI89_C3912) or (UTI89_C1679)

402. 3-methyl-adenine DNA glycosylase I, constitutive (RXN0-5189)
   an N3-methyladenine in DNA + H2O → an apurinic site within DNA + 3-methyladenine  (cytosol)
   Genes: UTI89_C4089

403. membrane-bound lytic murein transglycosylase B (RXN0-5190)
   a peptidoglycan dimer (generic) → a lipid II + GlcNAc-1,6-anhydro-MurNAc-pentapeptide  (cytosol)
   Genes: (UTI89_C3354) or (UTI89_C3063) or (UTI89_C0230)

404. biosynthetic peptidoglycan transglycosylase (RXN-14712)
   a peptidoglycan + a lipid II → a peptidoglycan + di-trans,octa-cis-undecaprenyl diphosphate  (cytosol)
   Genes: (UTI89_C0164) or (UTI89_C3644)

405. muramidase (3.2.1.17-RXN)
   a peptidoglycan + H2O → a N-acetylmuramoyl-pentapeptide-diphosphoundecaprenol + N-Acetyl-D-glucosamine  (cytosol)
   Genes: (UTI89_C1206) or (UTI89_C2990 and UTI89_C2660)

406. N-acetylmuramoyl-l-alanine amidase II (3.4.24.32-RXN)
   a peptidoglycan + H2O → ditrans,octacis-undecaprenyldiphospho-N-acetyl-(N-acetylglucosaminyl)muramate + a peptidoglycan pentapeptide  (cytosol)
   Genes: (UTI89_C0118) or (UTI89_C4769) or (UTI89_C3218) or (UTI89_C2768)

407. aminopeptidase B (RXN0-5204)
   a PepB aminopeptidase substrate + H2O → a proteinogenic amino acid + a peptide  (cytosol)
   Genes: UTI89_C2845

408. zinc, cobalt and lead efflux system (RXN0-5205)
   Zn2+ [cytosol] + ATP [cytosol] + H2O [cytosol] → Zn2+ [extracellular] + ADP [cytosol] + phosphate [cytosol] + H+ [cytosol]
   Genes: UTI89_C3984

409. serine hydroxymethyltransferase (RXN0-5234)
   DL-allothreonine → acetaldehyde + glycine  (cytosol)
   Genes: UTI89_C2870

410. cryptic phospho-beta-glucosidase B (RXN0-5295)
   arbutin 6-phosphate + H2O → β-D-glucose 6-phosphate + hydroquinone  (cytosol)
   Genes: UTI89_C4272

411. cryptic phospho-beta-glucosidase B (RXN0-5297)
   salicin 6-phosphate + H2O → β-D-glucose 6-phosphate + salicyl alcohol  (cytosol)
   Genes: UTI89_C4272

412. putative diguanylate cyclase (RXN0-5359)
   2 GTP → cyclic di-3',5'-guanylate + 2 diphosphate  (cytosol)
   Genes: (UTI89_C1703) or (UTI89_C0404) or (UTI89_C0837) or (UTI89_C1991) or (UTI89_C2937) or (UTI89_C1981) or (UTI89_C2157) or (UTI89_C1982) or (UTI89_C2726) or (UTI89_C4061)

413. modulator of Rnase II stability (RXN0-4181)
   cyclic di-3',5'-guanylate + H2O → H+ + 5'-phosphoguanylyl(3'→5')guanosine  (cytosol)
   Genes: (UTI89_C0344) or (UTI89_C2011) or (UTI89_C1558) or (UTI89_C1702)

414. NADH-azoreductase, FMN-dependent (RXN0-5375)
   2 H+ + methyl red + 2 NADH → anthranilate + N,N-dimethyl-1,4-phenylenediamine + 2 NAD+  (cytosol)
   Genes: UTI89_C1634

415. methylase for 50S ribosomal subunit protein L11 (RXN0-5419)
   S-adenosyl-L-methionine + a non-methylated ribosomal protein L11 → a methylated ribosomal protein L11 + S-adenosyl-L-homocysteine  (cytosol)
   Genes: UTI89_C3701

416. nucleotide hydrolase (RXN0-5510)
   a 5' triphospho-[mRNA] + H2O → a 5'-phospho-[mRNA] + diphosphate + H+  (cytosol)
   Genes: UTI89_C3232

417. biotin sulfoxide reductase (RXN0-6277)
   d-biotin d-sulfoxide + a reduced thioredoxin → biotin + an oxidized thioredoxin + H2O  (cytosol)
   Genes: UTI89_C4091

418. thiosulfate:cyanide sulfurtransferase (rhodanese) (RXN0-6359)
   a sulfurated + hydrogen cyanide → an unsulfurated + thiocyanate + H+  (cytosol)
   Genes: (UTI89_C1578) or (UTI89_C3925)

419. 16S RNA m2G1207 methylase (RXN0-6515)
   S-adenosyl-L-methionine + a guanine966 in 16S rRNA → S-adenosyl-L-homocysteine + an N2-methylguanine966 in 16S rRNA + H+  (cytosol)
   Genes: UTI89_C5079

420. ribonuclease G (RXN0-6523)
   RNase G degradation substrate mRNA + H2O → 2 an mRNA fragment  (cytosol)
   Genes: UTI89_C3677

421. ribonuclease II (RXN0-6524)
   RNase II poly-A substrate mRNA + H2O → RNase II substrate with no poly-A tail + AMP  (cytosol)
   Genes: UTI89_C1559

422. binuclear zinc phosphodiesterase (RXN0-6525)
   mutated tRNA + H2O → a nucleoside 5'-monophosphate  (cytosol)
   Genes: (UTI89_C2552) or (UTI89_C1559)

423. putative AdoMet-dependent methyltransferase (RXN0-6576)
   S-adenosyl-L-methionine + tellurite → methanetelluronate + S-adenosyl-L-homocysteine  (cytosol)
   Genes: UTI89_C1650

424. NADH-azoreductase, FMN-dependent (RXN0-6722)
   2 a quinone + NADH + H+ → NAD+ + 2 a semiquinone  (cytosol)
   Genes: UTI89_C1634

425. enterobactin/ferric enterobactin esterase (RXN0-6938)
   iron(III)-enterobactin complex + H2O → iron(III)-[N-(2,3-dihydroxybenzoyl)-L-serine trimer] complex + H+  (cytosol)
   Genes: UTI89_C0586

426. enterobactin/ferric enterobactin esterase (RXN-20023)
   iron(III)-[N-(2,3-dihydroxybenzoyl)-L-serine trimer] complex + H2O + H+ → iron(III)-[(2,3-dihydroxybenzoylserine)2] complex + N-(2,3-dihydroxybenzoyl)-L-serine  (cytosol)
   Genes: UTI89_C0586

427. enterobactin/ferric enterobactin esterase (RXN-20024)
   iron(III)-[(2,3-dihydroxybenzoylserine)2] complex + H2O + H+ → iron(III)-[N-(2,3-dihydroxybenzoyl)-L-serine] complex + N-(2,3-dihydroxybenzoyl)-L-serine  (cytosol)
   Genes: UTI89_C0586

428. outer membrane phospholipase A (RXN0-6952)
   an L-1-phosphatidylethanolamine + H2O → a 2-acyl-1-lyso-phosphatidylethanolamine + a fatty acid + H+  (cytosol)
   Genes: UTI89_C4384

429. pyrimidine (deoxy)nucleoside triphosphate pyrophosphohydrolase (RXN0-6957)
   2-hydroxy-dATP + H2O → 2-hydroxy-dAMP + diphosphate + H+  (cytosol)
   Genes: UTI89_C1955

430. alkanesulfonate monooxygenase, FMNH(2)-dependent (RXN0-6973)
   1-butanesulfonate + dioxygen + FMNH2 → FMN + 2 H+ + 1-butanal + sulfite + H2O  (cytosol)
   Genes: UTI89_C1007

431. putative 6-phospho-beta-glucosidase (RXN0-6994)
   methyl β-D-glucoside 6-phosphate + H2O → β-D-glucose 6-phosphate + methanol  (cytosol)
   Genes: (UTI89_C3287) or (UTI89_C3078) or (UTI89_C1927) or (UTI89_C1752) or (UTI89_C4272)

432. UDP-N-acetylmuramate:L-alanyl-gamma-D-glutamyl- meso-diaminopimelate ligase (RXN0-7022)
   UDP-N-acetyl-α-D-muramate + L-alanyl-γ-D-glutamyl-meso-2,6-diaminopimeloyl-D-alanine + ATP → UDP-N-acetylmuramoyl-L-alanyl-γ-D-glutamyl-meso-2,6-diaminopimeloyl-D-alanine + ADP + phosphate + H+  (cytosol)
   Genes: UTI89_C4837

433. L,D-carboxypeptidase A (RXN0-2061)
   UDP-N-acetylmuramoyl-L-alanyl-γ-D-glutamyl-meso-2,6-diaminopimeloyl-D-alanine + H2O → D-alanine + UDP-N-acetyl-α-D-muramoyl-L-alanyl-γ-D-glutamyl-meso-2,6-diaminopimelate  (cytosol)
   Genes: UTI89_C1378

434. acetylase for 30S ribosomal subunit protein S18 (RXN0-7160)
   a [protein]-L-lysine + acetyl-CoA → a [protein]-N6-acetyl-L-lysine + CoA + H+  (cytosol)
   Genes: (UTI89_C5082) or (UTI89_C4688)

435. isoprenoid biosynthesis protein with amidotransferase-like domain (RXN0-7173)
   glyoxal + H2O → glycolate + H+  (cytosol)
   Genes: UTI89_C3645

436. nucleotide hydrolase (RXN0-7283)
   a 5' diphospho-[mRNA] + H2O → a 5'-phospho-[mRNA] + phosphate + H+  (cytosol)
   Genes: UTI89_C3232

437. pyrimidine (deoxy)nucleoside triphosphate pyrophosphohydrolase (RXN0-7291)
   ppGpp + 2 H2O → pGp + 2 phosphate + 2 H+  (cytosol)
   Genes: UTI89_C1955

438. nitroreductase A, NADPH-dependent, FMN-dependent (RXN0-7385)
   a quinone + NADPH + H+ → a quinol + NADP+  (cytosol)
   Genes: (UTI89_C0854) or (UTI89_C3455)

439. putative amino acid racemase (RXN1G01-46)
   L-glutamine ⇌ D-glutamine  (cytosol)
   Genes: UTI89_C3879

440. cyclopropane fatty acyl phospholipid synthase (unsaturated-phospholipid methyltransferase) (RXN1G01-65)
   S-adenosyl-L-methionine + a [phospholipid]-palmitoleate → a [phospholipid]-8-(2-hexylcyclopropyl)octanoate + S-adenosyl-L-homocysteine + H+  (cytosol)
   Genes: UTI89_C1852

441. dethiobiotin synthetase (RXN1ZN3-9)
   (7R,8S)-diaminononanoate + CO2 → (7R,8S)-8-amino-7-(carboxyamino)nonanoate + 2 H+  (cytosol)
   Genes: UTI89_C0776

442. copper transporter (TRANS-RXN-178)
   Cu2+ [cytosol] + ATP [cytosol] + H2O [cytosol] → Cu2+ [extracellular] + ADP [cytosol] + phosphate [cytosol] + H+ [cytosol]
   Genes: UTI89_C0515

443. potassium translocating ATPase (TRANS-RXN-2)
   ATP [cytosol] + H2O [cytosol] + K+ [extracellular] → ADP [cytosol] + phosphate [cytosol] + H+ [cytosol] + K+ [cytosol]
   Genes: (UTI89_C0701) or (UTI89_C0702) or (UTI89_C0700)

444. vitamin B12 transporter subunit : ATP-binding component of ABC superfamily (TRANS-RXN-296)
   cob(I)inamide [extracellular] + ATP [cytosol] + H2O [cytosol] → cob(I)inamide [cytosol] + ADP [cytosol] + phosphate [cytosol] + H+ [cytosol]
   Genes: UTI89_C1902

445. ribose ABC transporter (TRANS-RXN-332)
   D-ribose [extracellular] + ATP [cytosol] + H2O [cytosol] → D-ribose [cytosol] + ADP [cytosol] + phosphate [cytosol] + H+ [cytosol]
   Genes: UTI89_C0356

446. D-galactofuranose ABC transporter (TRANS-RXN-333)
   D-galactofuranose [extracellular] + ATP [cytosol] + H2O [cytosol] → D-galactofuranose [cytosol] + ADP [cytosol] + phosphate [cytosol] + H+ [cytosol]
   Genes: UTI89_C0356

447. D-galactose ABC transporter (TRANS-RXN-334)
   D-galactose [extracellular] + ATP [cytosol] + H2O [cytosol] → D-galactose [cytosol] + ADP [cytosol] + phosphate [cytosol] + H+ [cytosol]
   Genes: UTI89_C0356

448. G protein coupled Fe2+ transport (TRANS-RXN-424)
   Fe2+ [extracellular] + GTP [cytosol] + H2O [cytosol] → Fe2+ [cytosol] + GDP [cytosol] + phosphate [cytosol] + H+ [cytosol]
   Genes: UTI89_C3909

449. Putative ATP-binding component of ABC sugar transport system (TRANS-RXN0-491)
   α-D-galactofuranose [extracellular] + ATP [cytosol] + H2O [cytosol] → α-D-galactofuranose [cytosol] + phosphate [cytosol] + ADP [cytosol] + H+ [cytosol]
   Genes: UTI89_C0356

450. Putative ATP-binding component of ABC sugar transport system (TRANS-RXN0-492)
   β-D-galactofuranose [extracellular] + ATP [cytosol] + H2O [cytosol] → β-D-galactofuranose [cytosol] + ADP [cytosol] + phosphate [cytosol] + H+ [cytosol]
   Genes: UTI89_C0356

451. tRNA (m7G46) methyltransferase, SAM-dependent (TRNA-GUANINE-N7--METHYLTRANSFERASE-RXN)
   S-adenosyl-L-methionine + a guanine46 in tRNA → an N7-methylguanine46 in tRNA + S-adenosyl-L-homocysteine  (cytosol)
   Genes: UTI89_C3350

452. pseudouridylate synthase I (TRNA-PSEUDOURIDINE-SYNTHASE-I-RXN)
   a uridine38-40 in tRNA → a pseudouridine38-40 in tRNA  (cytosol)
   Genes: (UTI89_C3161) or (UTI89_C2603) or (UTI89_C3596)

453. putative C32 tRNA thiolase (TRNA-S-TRANSFERASE-RXN)
   an [L-cysteine desulfurase]-S-sulfanyl-L-cysteine + a cytosine32 in tRNA + ATP + 2 a reduced ferredoxin [iron-sulfur] cluster + H+ → an [L-cysteine desulfurase]-L-cysteine + a 2-thiocytosine32 in tRNA + AMP + diphosphate + 2 an oxidized ferredoxin [iron-sulfur] cluster  (cytosol)
   Genes: UTI89_C1615

454. tRNA (uracil-5-)-methyltransferase (TRNA-URACIL-5--METHYLTRANSFERASE-RXN)
   S-adenosyl-L-methionine + a uracil54 in tRNA → a 5-methyluracil54 in tRNA + S-adenosyl-L-homocysteine + H+  (cytosol)
   Genes: UTI89_C4560

455. acetylase for 30S ribosomal subunit protein S18 (TUBULIN-N-ACETYLTRANSFERASE-RXN)
   acetyl-CoA + an [α-tubuline]-L-lysine ⇌ an [α-tubulin]-N6-acetyl-L-lysine + CoA + H+  (cytosol)
   Genes: (UTI89_C5082) or (UTI89_C4688)

456. bifunctional UDP-sugar hydrolase and 5'-nucleotidase (UDPSUGARHYDRO-RXN)
   a UDP-sugar + H2O → UMP + an α-D-aldose 1-phosphate + 2 H+  (cytosol)
   Genes: UTI89_C0508

457. GTP:uridine 5'-phosphotransferase (URKI-RXN)
   uridine + GTP → H+ + UMP + GDP  (cytosol)
   Genes: UTI89_C2342

458. putative oxidoreductase with FAD/NAD(P)-binding domain (1.5.5.1-RXN-YEAST)
   a reduced electron-transfer flavoprotein + ubiquinone-6 → an oxidized electron-transfer flavoprotein + ubiquinol-6 + H+  (cytosol)
   Genes: UTI89_C0049

459. acyl coenzyme A dehydrogenase (RXN1G01-39)
   8-phenyloctanoyl-CoA + an oxidized electron-transfer flavoprotein + H+ → (2E)-phenyloct-2-enoyl-CoA + a reduced electron-transfer flavoprotein  (cytosol)
   Genes: UTI89_C0261

460. putative oxidoreductase with FAD/NAD(P)-binding domain (RXN66-550)
   a ubiquinone + a reduced electron-transfer flavoprotein → an ubiquinol + an oxidized electron-transfer flavoprotein + H+  (cytosol)
   Genes: UTI89_C0049

461. cytochrome o ubiquinol oxidase (RXN-21817)
   2 an ubiquinol [cytosol] + dioxygen [cytosol] + 8 H+ [cytosol] → 2 a ubiquinone [cytosol] + 8 H+ [extracellular] + 2 H2O [cytosol]
   Genes: (UTI89_C0452) or (UTI89_C0454) or (UTI89_C0455) or (UTI89_C0456)

462. putative cytochrome b561 (RXN-20148)
   2 superoxide [extracellular] + a ubiquinone [cytosol] + 2 H+ [cytosol] → 2 dioxygen [extracellular] + an ubiquinol [cytosol]
   Genes: (UTI89_C1639) or (UTI89_C1181)

463. fused thiol:disulfide interchange protein: activator of DsbC; conserved hypothetical protein (1.6.4.4-RXN)
   a protein with a disulfide bond + NAD(P)H + H+ → a protein with reduced L-cysteine residues + NAD(P)+  (cytosol)
   Genes: (UTI89_C2905 and UTI89_P008) or (UTI89_C4733)

464. putative mannonate dehydrogenase (MANNURONATE-REDUCTASE-RXN)
   NAD(P)+ + D-mannonate ⇌ D-mannuronate + NAD(P)H + H+  (cytosol)
   Genes: UTI89_C3437 and UTI89_C1766

465. sulfite reductase, alpha subunit, flavoprotein (RXN-12445)
   riboflavin + NAD(P)H + 2 H+ → reduced riboflavin + NAD(P)+  (cytosol)
   Genes: (UTI89_C1009) or (UTI89_C4429) or (UTI89_C3128)

466. fused nitric oxide dioxygenase; dihydropteridine reductase 2 (RXN-14245)
   (6R)-L-erythro-6,7-dihydrobiopterin + NAD(P)H + H+ → (6R)-L-erythro-5,6,7,8-tetrahydrobiopterin + NAD(P)+  (cytosol)
   Genes: (UTI89_C2871) or (UTI89_C0578)

467. pyrroline-5-carboxylate reductase, NAD(P)-binding (RXN66-546)
   NAD(P)H + (3R,5S)-3-hydroxy-1-pyrroline-5-carboxylate + 2 H+ → trans-4-hydroxy-L-proline + NAD(P)+  (cytosol)
   Genes: UTI89_C0405

468. O-6-alkylguanine-DNA:cysteine-protein methyltransferase (2.1.1.63-RXN)
   an O6-methylguanine in DNA + a [protein]-L-cysteine → a guanine in DNA + a [protein]-S-methyl-L-cysteine  (cytosol)
   Genes: (UTI89_C1606) or (UTI89_C2493)

469. cryptic autophosphorylating protein tyrosine kinase Etk (2.7.10.1-RXN)
   ATP + a [protein]-L-tyrosine → a [protein]-L-tyrosine phosphate + H+ + ADP  (cytosol)
   Genes: (UTI89_C2334) or (UTI89_C2334)

470. protein-tyrosine phosphatase (PROTEIN-TYROSINE-PHOSPHATASE-RXN)
   a [protein]-L-tyrosine phosphate + H2O → phosphate + a [protein]-L-tyrosine  (cytosol)
   Genes: UTI89_C2335

471. 3-hydroxybutyryl-CoA dehydrogenase (3-HYDROXYBUTYRYL-COA-DEHYDROGENASE-RXN)
   acetoacetyl-CoA + NADPH + H+ → (S)-3-hydroxybutanoyl-CoA + NADP+  (cytosol)
   Genes: UTI89_C2220

472. exonuclease III (3.1.11.2-RXN)
   a [DNA]-3'-hydroxyl + H2O → a [DNA]-3'-hydroxyl + a 2'-deoxyribonucleoside 5'-monophosphate  (cytosol)
   Genes: UTI89_C1945

473. cytoplasmic alpha-amylase (3.2.1.1-RXN)
   H2O + starch → maltose + glucose  (cytosol)
   Genes: (UTI89_C2128) or (UTI89_C4113)

474. cytoplasmic alpha-amylase (ALPHA-AMYL-RXN)
   a (1→4)-α-D-glucan + H2O → a (1→4)-α-D-glucan  (cytosol)
   Genes: (UTI89_C2128) or (UTI89_C4113)

475. alpha-glucosidase (MALTODEXGLUCOSID-RXN)
   a (1→4)-α-D-glucan + H2O → a (1→4)-α-D-glucan + D-glucopyranose  (cytosol)
   Genes: (UTI89_C0425) or (UTI89_C4209)

476. 1,4-alpha-glucan branching enzyme (RXN-7710)
   a (1→4)-α-D-glucan → starch  (cytosol)
   Genes: UTI89_C3941

477. cytoplasmic alpha-amylase (RXN-1823)
   starch + H2O → a large-branched glucan  (cytosol)
   Genes: (UTI89_C2128) or (UTI89_C4113)

478. cytoplasmic alpha-amylase (RXN0-5181)
   a (1→4)-α-D-glucan + H2O → a (1→4)-α-D-glucan + maltohexaose  (cytosol)
   Genes: (UTI89_C2128) or (UTI89_C4113)

479. chemotaxis regulator, protein-glutamate methyltransferase (CHER-RXN)
   S-adenosyl-L-methionine + a [protein]-α-L-glutamate → S-adenosyl-L-homocysteine + a [protein]-L-glutamate-O5-methyl-ester  (cytosol)
   Genes: UTI89_C2088

480. fused chemotaxis regulator; protein-glutamate methylesterase in two-component regulatory system with CheA (MCPMETEST-RXN)
   a [protein]-L-glutamate-O5-methyl-ester + H2O → a [protein]-α-L-glutamate + methanol + H+  (cytosol)
   Genes: UTI89_C2087

481. dephosphorylation of isocitrate dehydrogenase enzyme (DEPHOSICITDEHASE-RXN)
   a phosphorylated isocitrate dehydrogenase + H2O → an isocitrate dehydrogenase + phosphate  (cytosol)
   Genes: UTI89_C4575

482. isocitrate dehydrogenase kinase/phosphatase (PHOSICITDEHASE-RXN)
   an isocitrate dehydrogenase + ATP ⇌ a phosphorylated isocitrate dehydrogenase + ADP  (cytosol)
   Genes: UTI89_C4575

483. fused deadenylyltransferase; adenylyltransferase for glutamine synthetase (GSADENYLATION-RXN)
   ATP + a [glutamine-synthetase]-L-tyrosine → a [glutamine synthetase]-O4-(5'-adenylyl)-L-tyrosine + diphosphate  (cytosol)
   Genes: UTI89_C3489

484. fused deadenylyltransferase; adenylyltransferase for glutamine synthetase (GSDEADENYLATION-RXN)
   a [glutamine synthetase]-O4-(5'-adenylyl)-L-tyrosine + phosphate → a [glutamine-synthetase]-L-tyrosine + ADP  (cytosol)
   Genes: UTI89_C3489

485. anaerobic ribonucleoside-triphosphate reductase activating enzyme (RNTRACTIV-RXN)
   S-adenosyl-L-methionine + an inactive ribonucleoside triphosphate reductase + a reduced flavodoxin → an active ribonucleoside triphosphate reductase + 5'-deoxyadenosine + L-methionine + a flavodoxin semiquinone + H+  (cytosol)
   Genes: UTI89_C4841

486. putative oxidoreductase with FAD/NAD(P)-binding domain (RXN-21798)
   2 NADH + an electron-transfer quinone + 2 a flavodoxin semiquinone + 2 H+ → 2 NAD+ + an electron-transfer quinol + 2 a reduced flavodoxin  (cytosol)
   Genes: UTI89_C0049

487. cytochrome bd-II oxidase (RXN-20992)
   2 an electron-transfer quinol [cytosol] + 4 H+ [cytosol] + dioxygen [cytosol] → 2 an electron-transfer quinone [cytosol] + 4 H+ [extracellular] + 2 H2O [cytosol]
   Genes: (UTI89_C1047) or (UTI89_C1046) or (UTI89_C3663)

488. oxidoreductase that catalyzes reoxidation of DsbA protein disulfide isomerase I (RXN-19950)
   a [disulfide-bond carrier protein] with reduced L-cysteine residues + an electron-transfer quinone → a [disulfide-bond carrier protein] carrying a disulfide bond + an electron-transfer quinol  (cytosol)
   Genes: UTI89_C1371

489. NADPH quinone reductase (RXN0-271)
   an electron-transfer quinone + NADPH + H+ → an electron-transfer quinol + NADP+  (cytosol)
   Genes: UTI89_C3455

490. choline dehydrogenase, a flavoprotein (RXN0-7230)
   an electron-transfer quinone + choline → an electron-transfer quinol + betaine aldehyde  (cytosol)
   Genes: UTI89_C0340

491. ATPase, activator of (R)-hydroxyglutaryl-CoA dehydratase (RXN-19891)
   a reduced flavodoxin + an inactive (R)-2-hydroxyglutaryl-CoA dehydratase + 2 ATP + 2 H2O → a flavodoxin semiquinone + an active (R)-2-hydroxyglutaryl-CoA dehydratase + 2 ADP + 2 phosphate + 3 H+  (cytosol)
   Genes: UTI89_C5044

492. pyruvate formate lyase activating enzyme 1 (TDCEACT-RXN)
   a [formate C acetyltransferase]-glycine + S-adenosyl-L-methionine + a reduced flavodoxin → H+ + a [formate C acetyltransferase]-glycin -2-yl radical + 5'-deoxyadenosine + L-methionine + a flavodoxin semiquinone  (cytosol)
   Genes: (UTI89_C0973) or (UTI89_C5149)

493. 2'-deoxycytidine 5'-triphosphate deaminase (RXN-14118)
   H+ + CTP + H2O → UTP + ammonium  (cytosol)
   Genes: UTI89_C2341

494. CTP synthetase (RXN-14325)
   ATP + UTP + ammonium → ADP + phosphate + CTP + 2 H+  (cytosol)
   Genes: UTI89_C3149

495. CDP-diglyceride synthase (RXN-20524)
   CTP + a 1-acyl-2-arachidonoyl-sn-glycerol 3-phosphate + H+ → a CDP-1-acyl-2-arachidonoyl-glycerol + diphosphate  (cytosol)
   Genes: UTI89_C0190

496. anaerobic ribonucleoside-triphosphate reductase (RXN-21264)
   CTP + a reduced thioredoxin → dCTP + an oxidized thioredoxin + H2O  (cytosol)
   Genes: UTI89_C4842

497. CDP-diglyceride synthase (RXN0-5515)
   CTP + a 2,3,4-saturated 1,2-diacyl-sn-glycerol 3-phosphate + H+ → diphosphate + a CDP-2,3,4-saturated-diacylglycerol  (cytosol)
   Genes: UTI89_C0190

498. fused tRNA nucleotidyl transferase; 2'3'-cyclic phosphodiesterase and 2'nucleotidase and phosphatase (TRNA-CYTIDYLYLTRANSFERASE-RXN)
   a tRNA precursor + 2 CTP + ATP → a tRNA containing a 3' CCA end + 3 diphosphate  (cytosol)
   Genes: UTI89_C3492

499. anaerobic ribonucleoside-triphosphate reductase (RXN-21265)
   UTP + a reduced thioredoxin → dUTP + an oxidized thioredoxin + H2O  (cytosol)
   Genes: UTI89_C4842

500. uridylyltransferase (RXN0-7378)
   PIIPROTEIN-CPLX + UTP → CPLX0-8568 + diphosphate  (cytosol)
   Genes: UTI89_C0181

501. uridylyltransferase (RXN0-801)
   PROTEIN-PII2 + UTP → diphosphate + URIDYLYL-PII2  (cytosol)
   Genes: UTI89_C0181

502. uridylyltransferase (URITRANS-RXN)
   a PII protein + UTP ⇌ a uridylylated PII protein + diphosphate  (cytosol)
   Genes: UTI89_C0181

503. isopentenyl-adenosine A37 tRNA methylthiolase (RXN-14480)
   S-adenosyl-L-methionine + N6-(3-methylbut-2-en-1-yl)-adenosine37 in tRNA + a sulfurated + a reduced unknown two electron carrier → N6-(3-methylbut-2-en-1-yl)-2-thioadenosine37 in tRNA + an unsulfurated + 5'-deoxyadenosine + L-methionine + an oxidized unknown electron carrier + H+  (cytosol)
   Genes: UTI89_C0659

504. D-amino acid dehydrogenase (RXN-7563)
   D-arginine + H2O + an oxidized unknown electron carrier → 5-guanidino-2-oxopentanoate + ammonium + a reduced unknown two electron carrier  (cytosol)
   Genes: UTI89_C1375

505. isopentenyl-adenosine A37 tRNA methylthiolase (RXN0-5063)
   2 S-adenosyl-L-methionine + N6-(3-methylbut-2-en-1-yl)-adenosine37 in tRNA + a sulfurated + a reduced unknown two electron carrier → N6-(3-methylbut-2-en-1-yl)-2-(methylsulfanyl)adenosine37 in tRNA + S-adenosyl-L-homocysteine + an unsulfurated + 5'-deoxyadenosine + L-methionine + an oxidized unknown electron carrier + 2 H+  (cytosol)
   Genes: UTI89_C0659

506. selenocysteine lyase, PLP-dependent (SELENOCYSTEINE-LYASE-RXN)
   L-selenocysteine + a reduced unknown two electron carrier → L-alanine + selenide + an oxidized unknown electron carrier + 2 H+  (cytosol)
   Genes: UTI89_C1872

507. isopentenyl-adenosine A37 tRNA methylthiolase (RXN-14481)
   S-adenosyl-L-methionine + N6-(3-methylbut-2-en-1-yl)-2-thioadenosine37 in tRNA → N6-(3-methylbut-2-en-1-yl)-2-(methylsulfanyl)adenosine37 in tRNA + S-adenosyl-L-homocysteine + H+  (cytosol)
   Genes: UTI89_C0659

508. phosphoglucosamine mutase (RXN-16424)
   a phosphorylated phosphoglucosamine mutase + D-glucosamine 6-phosphate ⇌ glucosamine 1,6-diphosphate + a phosphoglucosamine mutase  (cytosol)
   Genes: UTI89_C3608

509. phosphoglucosamine mutase (RXN0-7139)
   glucosamine 1,6-diphosphate + a phosphoglucosamine mutase ⇌ α-D-glucosamine 1-phosphate + a phosphorylated phosphoglucosamine mutase  (cytosol)
   Genes: UTI89_C3608

510. PEP-protein phosphotransferase of PTS system (enzyme I) (RXN-17354)
   phosphoenolpyruvate + a [PTS enzyme I]-L-histidine → pyruvate + a [PTS enzyme I]-Nπ-phospho-L-histidine  (cytosol)
   Genes: (UTI89_C4538) or (UTI89_C5022 and UTI89_C2750) or (UTI89_C3231)

511. PEP-protein phosphotransferase of PTS system (enzyme I) (RXN-17355)
   an [HPr]-L-histidine + a [PTS enzyme I]-Nπ-phospho-L-histidine → a [PTS enzyme I]-L-histidine + an [HPr protein]-Nπ-phospho-L-histidine  (cytosol)
   Genes: (UTI89_C4538) or (UTI89_C5022 and UTI89_C2750) or (UTI89_C3231)

512. lytic murein endotransglycosylase E (RXN-17391)
   a mature peptidoglycan(n) (meso-DAP containing) → a mature peptidoglycan(n) (meso-DAP containing) + GlcNAc-1,6-anhMurNAc-L-Ala-γ-D-Glu-DAP-D-Ala  (cytosol)
   Genes: (UTI89_C3063) or (UTI89_C1380) or (UTI89_C3354) or (UTI89_C0230) or (UTI89_C3186)

513. O-6-alkylguanine-DNA:cysteine-protein methyltransferase (RXN-17824)
   an O4-methylthymine in DNA + a [protein]-L-cysteine → a thymine in DNA + a [protein]-S-methyl-L-cysteine  (cytosol)
   Genes: (UTI89_C1606) or (UTI89_C2493)

514. RNA 3'-terminal phosphate cyclase (RXN-17928)
   an [RNA]-3'-ribonucleoside-3'-(5'-diphosphoadenosine) → an [RNA]-3'-ribonucleoside-2',3'-cyclophosphate + AMP + H+  (cytosol)
   Genes: UTI89_C3920

515. RNA 3'-terminal phosphate cyclase (RXN-17930)
   ATP + an [RNA 3'-phosphate cyclase]-L-histidine → an [RNA 3'-phosphate cyclase]-Nτ-(5'-adenylyl)-L-histidine + diphosphate  (cytosol)
   Genes: UTI89_C3920

516. RNA 3'-terminal phosphate cyclase (RXN-17931)
   an [RNA 3'-phosphate cyclase]-Nτ-(5'-adenylyl)-L-histidine + an [RNA]-3'-ribonucleoside-3'-phosphate + H+ → an [RNA]-3'-ribonucleoside-3'-(5'-diphosphoadenosine) + an [RNA 3'-phosphate cyclase]-L-histidine  (cytosol)
   Genes: UTI89_C3920

517. beta N-acetyl-glucosaminidase (RXN-18082)
   chitin + H2O → chitin + N-Acetyl-D-glucosamine  (cytosol)
   Genes: UTI89_C1235

518. 3-mercaptopyruvate sulfurtransferase (RXN-18702)
   2-oxo-3-sulfanylpropanoate + a [3-mercaptopyruvate sulfurtransferase]-L-cysteine → a [3-mercaptopyruvate sulfurtransferase]-S-sulfanyl-L-cysteine + pyruvate  (cytosol)
   Genes: UTI89_C2843

519. 3-mercaptopyruvate sulfurtransferase (RXN-18703)
   a [3-mercaptopyruvate sulfurtransferase]-S-sulfanyl-L-cysteine + a reduced thioredoxin → a [3-mercaptopyruvate sulfurtransferase]-L-cysteine + hydrogen sulfide + an oxidized thioredoxin  (cytosol)
   Genes: UTI89_C2843

520. putative acetyl-CoA acetyltransferase (RXN-20154)
   acetyl-CoA + a [protein]-L-cysteine ⇌ a [protein] S-acetyl-L-cysteine + CoA  (cytosol)
   Genes: (UTI89_C4430) or (UTI89_C2626) or (UTI89_C3247) or (UTI89_C3247)

521. putative acetyl-CoA acetyltransferase (RXN-20155)
   a [protein] S-acetyl-L-cysteine + acetyl-CoA ⇌ acetoacetyl-CoA + a [protein]-L-cysteine  (cytosol)
   Genes: (UTI89_C4430) or (UTI89_C3247) or (UTI89_C3247) or (UTI89_C2626)

522. NADH:flavorubredoxin oxidoreductase (RXN-22001)
   NADH + 2 an oxidized flavorubredoxin → NAD+ + 2 a reduced flavorubredoxin + H+  (cytosol)
   Genes: UTI89_C3073

523. flavorubredoxin oxidoreductase (RXN0-2721)
   2 a reduced flavorubredoxin + 2 nitric oxide + 2 H+ → 2 an oxidized flavorubredoxin + nitrous oxide + H2O  (cytosol)
   Genes: UTI89_C3072